One carbon pool by folate in Lacticaseibacillus nasuensis JCM 17158
Subsystem of Lactobacillus nasuensis JCM 17158 (Tjmoutinho/Lactobacillus), a genome-scale metabolic model of Lacticaseibacillus nasuensis JCM 17158. It holds 10 reactions and 7 genes.
The model file names no subsystems; reactions are grouped by the subsystem or pathway that their identifiers have in BiGG, VMH, KEGG or MetaCyc, so a group may be only a fragment of its pathway.

1. 5,10-methylenetetrahydrofolate:NADP+ oxidoreductase, EC 1.5.1.5
   NADP + 5-10-Methylenetetrahydrofolate ⇌ NADPH + 5-10-Methenyltetrahydrofolate  (cytosol)
   Genes: 1291734_._4_._peg_._920 and 1291734_._4_._peg_._920

2. 5,10-Methenyltetrahydrofolate 5-hydrolase(decyclizing), EC 3.5.4.9
   H2O + 5-10-Methenyltetrahydrofolate ⇌ H+ + 10-Formyltetrahydrofolate  (cytosol)
   Genes: 1291734_._4_._peg_._1237 or (1291734_._4_._peg_._920 and 1291734_._4_._peg_._920)

3. Formate:tetrahydrofolate ligase (ADP-forming), EC 6.3.4.3
   ATP + Formate + Tetrahydrofolate ⇌ ADP + Phosphate + 10-Formyltetrahydrofolate  (cytosol)
   Genes: 1291734_._4_._peg_._1237

4. rxn03005, EC 2.1.2.2
   2 H+ + Tetrahydrofolate + N-Formyl-GAR ⇌ H2O + 5-10-Methenyltetrahydrofolate + GAR  (cytosol)
   Genes: 1291734_._4_._peg_._1525

5. S-Aminomethyldihydrolipoylprotein:(6S)-tetrahydrofolate aminomethyltransferase (ammonia-forming), EC 2.1.2.10
   H2O + 5-10-Methenyltetrahydrofolate ⇌ H+ + 5-Formyltetrahydrofolate  (cytosol)
   Genes: 1291734_._4_._peg_._1525

6. 5-Formyltetrahydrofolate:L-glutamate N-formiminotransferase, EC 2.1.2.5
   L-Glutamate + 5-Formyltetrahydrofolate ⇌ H+ + Tetrahydrofolate + N-Formyl-L-glutamate  (cytosol)
   Genes: 1291734_._4_._peg_._933

7. 5,6,7,8-Tetrahydrofolate:NADP+ oxidoreductase, EC 1.5.1.3
   NADP + Tetrahydrofolate ⇌ NADPH + H+ + Dihydrofolate  (cytosol)
   Genes: 1291734_._4_._peg_._1265 or 1291734_._4_._peg_._538

8. Dihydrofolate:NADP+ oxidoreductase, EC 1.5.1.3
   NADP + Dihydrofolate ⇌ NADPH + H+ + Folate  (cytosol)
   Genes: 1291734_._4_._peg_._1265 or 1291734_._4_._peg_._538

9. 5-Formyltetrahydrofolate cyclo-ligase (ADP-forming), EC 6.3.3.2
   ATP + 5-Formyltetrahydrofolate → ADP + Phosphate + 5-10-Methenyltetrahydrofolate  (cytosol)
   Genes: 1291734_._4_._peg_._163

10. 5-methyltetrahydrofolate:NADP+ oxidoreductase, EC 1.5.1.20
   NADPH + H+ + 5-10-Methylenetetrahydrofolate → NADP + 5-Methyltetrahydrofolate  (cytosol)

Genes: 1291734_._4_._peg_._920, 1291734_._4_._peg_._933, 1291734_._4_._peg_._1237, 1291734_._4_._peg_._163, 1291734_._4_._peg_._1525, 1291734_._4_._peg_._1265, 1291734_._4_._peg_._538